One subsystem of Lactobacillus brevis ATCC 367 (princebaban11-AxcGod/Cognibiota_Insilico), a genome-scale metabolic model of Levilactobacillus brevis ATCC 367: 72 reactions and 5 genes.
The model file names no subsystems; reactions are grouped by the subsystem or pathway that their identifiers have in BiGG, VMH, KEGG or MetaCyc, so a group may be only a fragment of its pathway.

- 2-methylpropionyl-ACP,isobutyryl-ACP + H+ + Malonyl-[acyl-carrier protein] -> 4-methyl-3-oxo-pentanoyl-ACP + Acyl carrier protein + CO2 in the cytosol. 2-methylpropionyl-ACPmalonyl-[acyl-carrier-protein] C-acyltransferase (decarboxylating), encoded by 387344.13.peg.907.
- 4-methyl-3-oxo-pentanoyl-ACP + H+ + NADPH <-> 4-methyl-3-hydroxy-pentanoyl-ACP + NADP+ in the cytosol. 4-methyl-3-oxo-pentanoyl-ACPNADP+ oxidoreductase, encoded by 387344.13.peg.904.
- 4-methyl-3-hydroxy-pentanoyl-ACP -> 4-methyl-trans-pent-2-enoyl-ACP + H2O in the cytosol. 4-methyl-3-hydroxy-pentanoyl-ACP hydro-lyase, encoded by 387344.13.peg.901 or 387344.13.peg.909.
- 4-methyl-trans-pent-2-enoyl-ACP + H+ + NADH -> 4-methyl-pentanoyl-ACP + NAD+ in the cytosol. 4-methyl-trans-pent-2-enoyl-ACPNAD+ oxidoreductase (A-specific), encoded by 387344.13.peg.897.
- 4-methyl-pentanoyl-ACP + H+ + Malonyl-[acyl-carrier protein] -> 6-methyl-3-oxo-heptanoyl-ACP + Acyl carrier protein + CO2 in the cytosol. 4-methyl-pentanoyl-ACPmalonyl-[acyl-carrier-protein] C-acyltransferase (decarboxylating), encoded by 387344.13.peg.907.
- 6-methyl-3-oxo-heptanoyl-ACP + H+ + NADPH <-> 6-methyl-3-hydroxy-heptanoyl-ACP + NADP+ in the cytosol. 6-methyl-3-oxo-heptanoyl-ACPNADP+ oxidoreductase, encoded by 387344.13.peg.904.
- 6-methyl-3-hydroxy-heptanoyl-ACP -> 6-methyl-trans-hept-2-enoyl-ACP + H2O in the cytosol. 6-methyl-3-hydroxy-heptanoyl-ACP hydro-lyase, encoded by 387344.13.peg.901 or 387344.13.peg.909.
- 6-methyl-trans-hept-2-enoyl-ACP + H+ + NADH -> 6-methyl-heptanoyl-ACP + NAD+ in the cytosol. 6-methyl-trans-hept-2-enoyl-ACPNAD+ oxidoreductase (A-specific), encoded by 387344.13.peg.897.
- 6-methyl-heptanoyl-ACP + H+ + Malonyl-[acyl-carrier protein] -> 8-methyl-3-oxo-nonanoyl-ACP + Acyl carrier protein + CO2 in the cytosol. 6-methyl-heptanoyl-ACPmalonyl-[acyl-carrier-protein] C-acyltransferase (decarboxylating), encoded by 387344.13.peg.907.
- 8-methyl-3-oxo-nonanoyl-ACP + H+ + NADPH <-> 8-methyl-3-hydroxy-nonanoyl-ACP + NADP+ in the cytosol. 8-methyl-3-oxo-nonanoyl-ACPNADP+ oxidoreductase, encoded by 387344.13.peg.904.
- 8-methyl-3-hydroxy-nonanoyl-ACP -> 8-methyl-trans-non-2-enoyl-ACP + H2O in the cytosol. 8-methyl-3-hydroxy-nonanoyl-ACP hydro-lyase, encoded by 387344.13.peg.901 or 387344.13.peg.909.
- 8-methyl-trans-non-2-enoyl-ACP + H+ + NADH -> 8-methyl-nonanoyl-ACP + NAD+ in the cytosol. 8-methyl-trans-non-2-enoyl-ACPNAD+ oxidoreductase (A-specific), encoded by 387344.13.peg.897.
- 8-methyl-nonanoyl-ACP + H+ + Malonyl-[acyl-carrier protein] -> 10-methyl-3-oxo-undecanoyl-ACP + Acyl carrier protein + CO2 in the cytosol. 8-methyl-nonanoyl-ACPmalonyl-[acyl-carrier-protein] C-acyltransferase (decarboxylating), encoded by 387344.13.peg.907.
- 10-methyl-3-oxo-undecanoyl-ACP + H+ + NADPH <-> 10-methyl-3-hydroxy-undecanoyl-ACP + NADP+ in the cytosol. 10-methyl-3-oxo-undecanoyl-ACPNADP+ oxidoreductase, encoded by 387344.13.peg.904.
- 10-methyl-3-hydroxy-undecanoyl-ACP -> 10-methyl-trans-undec-2-enoyl-ACP + H2O in the cytosol. 10-methyl-3-hydroxy-undecanoyl-ACP hydro-lyase, encoded by 387344.13.peg.901 or 387344.13.peg.909.
- 10-methyl-trans-undec-2-enoyl-ACP + H+ + NADH -> 10-methyl-undecanoyl-ACP + NAD+ in the cytosol. 10-methyl-trans-undec-2-enoyl-ACPNAD+ oxidoreductase (A-specific), encoded by 387344.13.peg.897.
- 10-methyl-undecanoyl-ACP + H+ + Malonyl-[acyl-carrier protein] -> 12-methyl-3-oxo-tridecanoyl-ACP + Acyl carrier protein + CO2 in the cytosol. 10-methyl-undecanoyl-ACPmalonyl-[acyl-carrier-protein] C-acyltransferase (decarboxylating), encoded by 387344.13.peg.907.
- 12-methyl-3-oxo-tridecanoyl-ACP + H+ + NADPH <-> 12-methyl-3-hydroxy-tridecanoyl-ACP + NADP+ in the cytosol. 12-methyl-3-oxo-tridecanoyl-ACPNADP+ oxidoreductase, encoded by 387344.13.peg.904.
- 12-methyl-3-hydroxy-tridecanoyl-ACP -> 12-methyl-trans-tridec-2-enoyl-ACP + H2O in the cytosol. 12-methyl-3-hydroxy-tridecanoyl-ACP hydro-lyase, encoded by 387344.13.peg.901 or 387344.13.peg.909.
- 12-methyl-trans-tridec-2-enoyl-ACP + H+ + NADH -> 12-methyl-tridecanoyl-ACP + NAD+ in the cytosol. 12-methyl-trans-tridec-2-enoyl-ACPNAD+ oxidoreductase (A-specific), encoded by 387344.13.peg.897.
- 12-methyl-tridecanoyl-ACP + H+ + Malonyl-[acyl-carrier protein] -> 14-methyl-3-oxo-pentadecanoyl-ACP + Acyl carrier protein + CO2 in the cytosol. 12-methyl-tridecanoyl-ACPmalonyl-[acyl-carrier-protein] C-acyltransferase (decarboxylating), encoded by 387344.13.peg.907.
- 14-methyl-3-oxo-pentadecanoyl-ACP + H+ + NADPH <-> 14-methyl-3-hydroxy-pentadecanoyl-ACP + NADP+ in the cytosol. 14-methyl-3-oxo-pentadecanoyl-ACPNADP+ oxidoreductase, encoded by 387344.13.peg.904.
- 14-methyl-3-hydroxy-pentadecanoyl-ACP -> 14-methyl-trans-pentadec-2-enoyl-ACP + H2O in the cytosol. 14-methyl-3-hydroxy-pentadecanoyl-ACP hydro-lyase, encoded by 387344.13.peg.901 or 387344.13.peg.909.
- 14-methyl-trans-pentadec-2-enoyl-ACP + H+ + NADH -> 14-methyl-pentadecanoyl-ACP + NAD+ in the cytosol. 14-methyl-trans-pentadec-2-enoyl-ACPNAD+ oxidoreductase (A-specific), encoded by 387344.13.peg.897.
- 3-methylbutanoyl-ACP,isovaleryl-ACP + H+ + Malonyl-[acyl-carrier protein] -> 5-methyl-3-oxo-hexanoyl-ACP + Acyl carrier protein + CO2 in the cytosol. 3-methylbutanoyl-ACPmalonyl-[acyl-carrier-protein] C-acyltransferase (decarboxylating), encoded by 387344.13.peg.907.
- 5-methyl-3-oxo-hexanoyl-ACP + H+ + NADPH <-> 5-methyl-3-hydroxy-hexanoyl-ACP + NADP+ in the cytosol. 5-methyl-3-oxo-hexanoyl-ACPNADP+ oxidoreductase, encoded by 387344.13.peg.904.
- 5-methyl-3-hydroxy-hexanoyl-ACP -> 5-methyl-trans-hex-2-enoyl-ACP + H2O in the cytosol. 5-methyl-3-hydroxy-hexanoyl-ACP hydro-lyase, encoded by 387344.13.peg.901 or 387344.13.peg.909.
- 5-methyl-trans-hex-2-enoyl-ACP + H+ + NADH -> 5-methyl-hexanoyl-ACP + NAD+ in the cytosol. 5-methyl-trans-hex-2-enoyl-ACPNAD+ oxidoreductase (A-specific), encoded by 387344.13.peg.897.
- 5-methyl-hexanoyl-ACP + H+ + Malonyl-[acyl-carrier protein] -> 7-methyl-3-oxo-octanoyl-ACP + Acyl carrier protein + CO2 in the cytosol. 5-methyl-hexanoyl-ACPmalonyl-[acyl-carrier-protein] C-acyltransferase (decarboxylating), encoded by 387344.13.peg.907.
- 7-methyl-3-oxo-octanoyl-ACP + H+ + NADPH <-> 7-methyl-3-hydroxy-octanoyl-ACP + NADP+ in the cytosol. 7-methyl-3-oxo-octanoyl-ACPNADP+ oxidoreductase, encoded by 387344.13.peg.904.
- 7-methyl-3-hydroxy-octanoyl-ACP -> 7-methyl-trans-oct-2-enoyl-ACP + H2O in the cytosol. 7-methyl-3-hydroxy-octanoyl-ACP hydro-lyase, encoded by 387344.13.peg.901 or 387344.13.peg.909.
- 7-methyl-trans-oct-2-enoyl-ACP + H+ + NADH -> 7-methyl-octanoyl-ACP + NAD+ in the cytosol. 7-methyl-trans-oct-2-enoyl-ACPNAD+ oxidoreductase (A-specific), encoded by 387344.13.peg.897.
- 7-methyl-octanoyl-ACP + H+ + Malonyl-[acyl-carrier protein] -> 9-methyl-3-oxo-decanoyl-ACP + Acyl carrier protein + CO2 in the cytosol. 7-methyl-octanoyl-ACPmalonyl-[acyl-carrier-protein] C-acyltransferase (decarboxylating), encoded by 387344.13.peg.907.
- 9-methyl-3-oxo-decanoyl-ACP + H+ + NADPH <-> 9-methyl-3-hydroxy-decanoyl-ACP + NADP+ in the cytosol. 9-methyl-3-oxo-decanoyl-ACPNADP+ oxidoreductase, encoded by 387344.13.peg.904.
- 9-methyl-3-hydroxy-decanoyl-ACP -> 9-methyl-trans-dec-2-enoyl-ACP + H2O in the cytosol. 9-methyl-3-hydroxy-decanoyl-ACP hydro-lyase, encoded by 387344.13.peg.901 or 387344.13.peg.909.
- 9-methyl-trans-dec-2-enoyl-ACP + H+ + NADH -> 9-methyl-decanoyl-ACP + NAD+ in the cytosol. 9-methyl-trans-dec-2-enoyl-ACPNAD+ oxidoreductase (A-specific), encoded by 387344.13.peg.897.
- 9-methyl-decanoyl-ACP + H+ + Malonyl-[acyl-carrier protein] -> 11-methyl-3-oxo-dodecanoyl-ACP + Acyl carrier protein + CO2 in the cytosol. 9-methyl-decanoyl-ACPmalonyl-[acyl-carrier-protein] C-acyltransferase (decarboxylating), encoded by 387344.13.peg.907.
- 11-methyl-3-oxo-dodecanoyl-ACP + H+ + NADPH <-> 11-methyl-3-hydroxy-dodecanoyl-ACP + NADP+ in the cytosol. 11-methyl-3-oxo-dodecanoyl-ACPNADP+ oxidoreductase, encoded by 387344.13.peg.904.
- 11-methyl-3-hydroxy-dodecanoyl-ACP -> 11-methyl-trans-dodec-2-enoyl-ACP + H2O in the cytosol. 11-methyl-3-hydroxy-dodecanoyl-ACP hydro-lyase, encoded by 387344.13.peg.901 or 387344.13.peg.909.
- 11-methyl-trans-dodec-2-enoyl-ACP + H+ + NADH -> 11-methyl-dodecanoyl-ACP + NAD+ in the cytosol. 11-methyl-trans-dodec-2-enoyl-ACPNAD+ oxidoreductase (A-specific), encoded by 387344.13.peg.897.
- 11-methyl-dodecanoyl-ACP + H+ + Malonyl-[acyl-carrier protein] -> 13-methyl-3-oxo-tetra-decanoyl-ACP + Acyl carrier protein + CO2 in the cytosol. 11-methyl-dodecanoyl-ACPmalonyl-[acyl-carrier-protein] C-acyltransferase (decarboxylating), encoded by 387344.13.peg.907.
- 13-methyl-3-oxo-tetra-decanoyl-ACP + H+ + NADPH <-> 13-methyl-3-hydroxy-tetra-decanoyl-ACP + NADP+ in the cytosol. 13-methyl-3-oxo-tetra-decanoyl-ACPNADP+ oxidoreductase, encoded by 387344.13.peg.904.
- 13-methyl-3-hydroxy-tetra-decanoyl-ACP -> 13-methyl-trans-tetra-dec-2-enoyl-ACP + H2O in the cytosol. 13-methyl-3-hydroxy-tetra-decanoyl-ACP hydro-lyase, encoded by 387344.13.peg.901 or 387344.13.peg.909.
- 13-methyl-trans-tetra-dec-2-enoyl-ACP + H+ + NADH -> 13-methyl-tetra-decanoyl-ACP + NAD+ in the cytosol. 13-methyl-trans-tetra-dec-2-enoyl-ACPNAD+ oxidoreductase (A-specific), encoded by 387344.13.peg.897.
- 13-methyl-tetra-decanoyl-ACP + H+ + Malonyl-[acyl-carrier protein] -> 15-methyl-3-oxo-hexa-decanoyl-ACP + Acyl carrier protein + CO2 in the cytosol. 13-methyl-tetra-decanoyl-ACPmalonyl-[acyl-carrier-protein] C-acyltransferase (decarboxylating), encoded by 387344.13.peg.907.
- 15-methyl-3-oxo-hexa-decanoyl-ACP + H+ + NADPH <-> 15-methyl-3-hydroxy-hexa-decanoyl-ACP + NADP+ in the cytosol. 15-methyl-3-oxo-hexa-decanoyl-ACPNADP+ oxidoreductase, encoded by 387344.13.peg.904.
- 15-methyl-3-hydroxy-hexa-decanoyl-ACP -> 15-methyl-trans-hexa-dec-2-enoyl-ACP + H2O in the cytosol. 15-methyl-3-hydroxy-hexa-decanoyl-ACP hydro-lyase, encoded by 387344.13.peg.901 or 387344.13.peg.909.
- 15-methyl-trans-hexa-dec-2-enoyl-ACP + H+ + NADH -> 15-methyl-hexa-decanoyl-ACP + NAD+ in the cytosol. 15-methyl-trans-hexa-dec-2-enoyl-ACPNAD+ oxidoreductase (A-specific), encoded by 387344.13.peg.897.
- 2-methylbutanoyl-ACP,2-methylbutyryl-ACP + H+ + Malonyl-[acyl-carrier protein] -> 4-methyl-3-oxo-hexanoyl-ACP + Acyl carrier protein + CO2 in the cytosol. 4-methyl-3-oxo-hexanoyl-ACPmalonyl-[acyl-carrier-protein] C-acyltransferase (decarboxylating), encoded by 387344.13.peg.907.
- 4-methyl-3-oxo-hexanoyl-ACP + H+ + NADPH <-> 4-methyl-3-hydroxy-hexanoyl-ACP + NADP+ in the cytosol. 4-methyl-3-oxo-hexanoyl-ACPNADP+ oxidoreductase, encoded by 387344.13.peg.904.
- 4-methyl-3-hydroxy-hexanoyl-ACP -> 4-methyl-trans-hex-2-enoyl-ACP + H2O in the cytosol. 4-methyl-3-hydroxy-hexanoyl-ACP hydro-lyase, encoded by 387344.13.peg.901 or 387344.13.peg.909.
- 4-methyl-trans-hex-2-enoyl-ACP + H+ + NADH -> 4-methyl-hexanoyl-ACP + NAD+ in the cytosol. 4-methyl-trans-hex-2-enoyl-ACPNAD+ oxidoreductase (A-specific), encoded by 387344.13.peg.897.
- 4-methyl-hexanoyl-ACP + H+ + Malonyl-[acyl-carrier protein] -> 6-methyl-3-oxo-octanoyl-ACP + Acyl carrier protein + CO2 in the cytosol. 4-methyl-hexanoyl-ACPmalonyl-[acyl-carrier-protein] C-acyltransferase (decarboxylating), encoded by 387344.13.peg.907.
- 6-methyl-3-oxo-octanoyl-ACP + H+ + NADPH <-> 6-methyl-3-hydroxy-octanoyl-ACP + NADP+ in the cytosol. 6-methyl-3-oxo-octanoyl-ACPNADP+ oxidoreductase, encoded by 387344.13.peg.904.
- 6-methyl-3-hydroxy-octanoyl-ACP -> 6-methyl-trans-oct-2-enoyl-ACP + H2O in the cytosol. 6-methyl-3-hydroxy-octanoyl-ACP hydro-lyase, encoded by 387344.13.peg.901 or 387344.13.peg.909.
- 6-methyl-trans-oct-2-enoyl-ACP + H+ + NADH -> 6-methyl-octanoyl-ACP + NAD+ in the cytosol. 6-methyl-trans-oct-2-enoyl-ACPNAD+ oxidoreductase (A-specific), encoded by 387344.13.peg.897.
- 6-methyl-octanoyl-ACP + H+ + Malonyl-[acyl-carrier protein] -> 8-methyl-3-oxo-decanoyl-ACP + Acyl carrier protein + CO2 in the cytosol. 6-methyl-octanoyl-ACPmalonyl-[acyl-carrier-protein] C-acyltransferase (decarboxylating), encoded by 387344.13.peg.907.
- 8-methyl-3-oxo-decanoyl-ACP + H+ + NADPH <-> 8-methyl-3-hydroxy-decanoyl-ACP + NADP+ in the cytosol. 8-methyl-3-oxo-decanoyl-ACPNADP+ oxidoreductase, encoded by 387344.13.peg.904.
- 8-methyl-3-hydroxy-decanoyl-ACP -> 8-methyl-trans-dec-2-enoyl-ACP + H2O in the cytosol. 8-methyl-3-hydroxy-decanoyl-ACP hydro-lyase, encoded by 387344.13.peg.901 or 387344.13.peg.909.
- 8-methyl-trans-dec-2-enoyl-ACP + H+ + NADH -> 8-methyl-decanoyl-ACP + NAD+ in the cytosol. 8-methyl-trans-dec-2-enoyl-ACPNAD+ oxidoreductase (A-specific), encoded by 387344.13.peg.897.
- 8-methyl-decanoyl-ACP + H+ + Malonyl-[acyl-carrier protein] -> 10-methyl-3-oxo-dodecanoyl-ACP + Acyl carrier protein + CO2 in the cytosol. 8-methyl-decanoyl-ACPmalonyl-[acyl-carrier-protein] C-acyltransferase (decarboxylating), encoded by 387344.13.peg.907.
- 10-methyl-3-oxo-dodecanoyl-ACP + H+ + NADPH <-> 10-methyl-3-hydroxy-dodecanoyl-ACP + NADP+ in the cytosol. 10-methyl-3-oxo-dodecanoyl-ACPNADP+ oxidoreductase, encoded by 387344.13.peg.904.
- 10-methyl-3-hydroxy-dodecanoyl-ACP -> 10-methyl-trans-dodec-2-enoyl-ACP + H2O in the cytosol. 10-methyl-3-hydroxy-dodecanoyl-ACP hydro-lyase, encoded by 387344.13.peg.901 or 387344.13.peg.909.
- 10-methyl-trans-dodec-2-enoyl-ACP + H+ + NADH -> 10-methyl-dodecanoyl-ACP + NAD+ in the cytosol. 10-methyl-trans-dodec-2-enoyl-ACPNAD+ oxidoreductase (A-specific), encoded by 387344.13.peg.897.
- 10-methyl-dodecanoyl-ACP + H+ + Malonyl-[acyl-carrier protein] -> 12-methyl-3-oxo-tetra-decanoyl-ACP + Acyl carrier protein + CO2 in the cytosol. 10-methyl-dodecanoyl-ACPmalonyl-[acyl-carrier-protein] C-acyltransferase (decarboxylating), encoded by 387344.13.peg.907.
- 12-methyl-3-oxo-tetra-decanoyl-ACP + H+ + NADPH <-> 12-methyl-3-hydroxy-tetra-decanoyl-ACP + NADP+ in the cytosol. 12-methyl-3-oxo-tetra-decanoyl-ACPNADP+ oxidoreductase, encoded by 387344.13.peg.904.
- 12-methyl-3-hydroxy-tetra-decanoyl-ACP -> 12-methyl-trans-tetra-dec-2-enoyl-ACP + H2O in the cytosol. 12-methyl-3-hydroxy-tetra-decanoyl-ACP hydro-lyase, encoded by 387344.13.peg.901 or 387344.13.peg.909.
- 12-methyl-trans-tetra-dec-2-enoyl-ACP + H+ + NADH -> 12-methyl-tetra-decanoyl-ACP + NAD+ in the cytosol. 12-methyl-trans-tetra-dec-2-enoyl-ACPNAD+ oxidoreductase (A-specific), encoded by 387344.13.peg.897.
- 12-methyl-tetra-decanoyl-ACP + H+ + Malonyl-[acyl-carrier protein] -> 14-methyl-3-oxo-hexa-decanoyl-ACP + Acyl carrier protein + CO2 in the cytosol. 12-methyl-tetra-decanoyl-ACPmalonyl-[acyl-carrier-protein] C-acyltransferase (decarboxylating), encoded by 387344.13.peg.907.
- 14-methyl-3-oxo-hexa-decanoyl-ACP + H+ + NADPH <-> 14-methyl-3-hydroxy-hexa-decanoyl-ACP + NADP+ in the cytosol. 14-methyl-3-oxo-hexa-decanoyl-ACPNADP+ oxidoreductase, encoded by 387344.13.peg.904.
- 14-methyl-3-hydroxy-hexa-decanoyl-ACP -> 14-methyl-trans-hexa-dec-2-enoyl-ACP + H2O in the cytosol. 14-methyl-3-hydroxy-hexa-decanoyl-ACP hydro-lyase, encoded by 387344.13.peg.901 or 387344.13.peg.909.
- 14-methyl-trans-hexa-dec-2-enoyl-ACP + H+ + NADH -> 14-methyl-hexa-decanoyl-ACP + NAD+ in the cytosol. 14-methyl-trans-hexa-dec-2-enoyl-ACPNAD+ oxidoreductase (A-specific), encoded by 387344.13.peg.897.

Subsystem: Fatty acid synthesis